One subsystem of AGORA2 Escherichia coli EC4013, a genome-scale metabolic model of Escherichia coli EC4013, version 2.01: 1139 reactions (part 5 of 6).

reaction | equation | compartment | EC | gene rule | PMID
3-(n-Morpholino)Propanesulfonic Acid diffusion extracellular to periplasm | 3-(n-Morpholino)Propanesulfonic Acid [extracellular space] <-> 3-(n-Morpholino)Propanesulfonic Acid [periplasm] | several | - | - | -
MOPS transport via ABC system, periplasmatic | ATP [cytosol] + H2O [cytosol] + 3-(n-Morpholino)Propanesulfonic Acid [periplasm] -> ADP [cytosol] + H+ [cytosol] + 3-(n-Morpholino)Propanesulfonic Acid [cytosol] + phosphate [cytosol] | several | - | - | -
Menaquinone 7 secretion, periplasmatic | Menaquinone 7 [cytosol] -> Menaquinone 7 [periplasm] | several | - | - | -
Menaquinone 7 diffusion extracellular to periplasm | Menaquinone 7 [extracellular space] <-> Menaquinone 7 [periplasm] | several | - | - | -
Morphine 3-Glucuronide diffusion extracellular to periplasm | Morphine 3-Glucuronide [extracellular space] <-> Morphine 3-Glucuronide [periplasm] | several | - | - | -
Glucuronate transport in via proton symport Morphine 3-Glucuronide, periplasmatic | H+ [periplasm] + Morphine 3-Glucuronide [periplasm] -> H+ [cytosol] + Morphine 3-Glucuronide [cytosol] | several | - | - | -
Morphine 6-Glucuronide diffusion extracellular to periplasm | Morphine 6-Glucuronide [extracellular space] <-> Morphine 6-Glucuronide [periplasm] | several | - | - | -
Glucuronate transport in via proton symport Morphine 6-Glucuronide, periplasmatic | H+ [periplasm] + Morphine 6-Glucuronide [periplasm] -> H+ [cytosol] + Morphine 6-Glucuronide [cytosol] | several | - | - | -
beta-glucuronidase reaction product export Morphine, periplasmatic | Morphine [cytosol] -> Morphine [periplasm] | several | - | - | -
Morphine diffusion extracellular to periplasm | Morphine [extracellular space] <-> Morphine [periplasm] | several | - | - | -
methanesulfonate diffusion extracellular to periplasm | methanesulfonate [extracellular space] <-> methanesulfonate [periplasm] | several | - | - | -
methanesulfonate transport via ABC system (periplasm), periplasmatic | ATP [cytosol] + H2O [cytosol] + methanesulfonate [periplasm] -> ADP [cytosol] + H+ [cytosol] + methanesulfonate [cytosol] + phosphate [cytosol] | several | - | - | -
Transport of Thf, Extracellular , periplasmatic | 5-Methyltetrahydrofolate [cytosol] -> 5-Methyltetrahydrofolate [periplasm] | several | - | - | -
Metronidazole Beta-D-Glucuronide diffusion extracellular to periplasm | Metronidazole Beta-D-Glucuronide [extracellular space] <-> Metronidazole Beta-D-Glucuronide [periplasm] | several | - | - | -
Glucuronate transport in via proton symport Metronidazole Beta-D-Glucuronide, periplasmatic | H+ [periplasm] + Metronidazole Beta-D-Glucuronide [periplasm] -> H+ [cytosol] + Metronidazole Beta-D-Glucuronide [cytosol] | several | - | - | -
beta-glucuronidase reaction product export Metronidazole, periplasmatic | Metronidazole [cytosol] -> Metronidazole [periplasm] | several | - | - | -
Metronidazole diffusion extracellular to periplasm | Metronidazole [extracellular space] <-> Metronidazole [periplasm] | several | - | - | -
Sodium diffusion extracellular to periplasm | Sodium [extracellular space] <-> Sodium [periplasm] | several | - | - | -
Nicotinic acid transport by proton symport reversible, periplasmatic | H+ [cytosol] + Nicotinate [cytosol] <-> H+ [periplasm] + Nicotinate [periplasm] | several | - | - | -
Nicotinate diffusion extracellular to periplasm | Nicotinate [extracellular space] <-> Nicotinate [periplasm] | several | - | - | -
Sodium Proton Antiporter (H:Na Is 1:1), periplasmatic | H+ [periplasm] + Sodium [cytosol] <-> H+ [cytosol] + Sodium [periplasm] | several | - | - | -
Nicotinamide transport by proton symport reversible, periplasmatic | H+ [cytosol] + Nicotinamide [cytosol] <-> H+ [periplasm] + Nicotinamide [periplasm] | several | - | - | -
Nicotinamide diffusion extracellular to periplasm | Nicotinamide [extracellular space] <-> Nicotinamide [periplasm] | several | - | - | -
Nitrosochloramphenicol diffusion extracellular to periplasm | Nitrosochloramphenicol [extracellular space] <-> Nitrosochloramphenicol [periplasm] | several | - | - | -
Transport of Ammonium ion, periplasmatic | Ammonium [periplasm] <-> Ammonium [cytosol] | several | - | - | -
Ammonium diffusion extracellular to periplasm | Ammonium [extracellular space] <-> Ammonium [periplasm] | several | - | - | -
NMN diffusion extracellular to periplasm | NMN [extracellular space] <-> NMN [periplasm] | several | - | - | -
NMN permease, periplasmatic | NMN [periplasm] -> NMN [cytosol] | several | - | - | -
Nitrite diffusion extracellular to periplasm | Nitrite [extracellular space] <-> Nitrite [periplasm] | several | - | - | -
nitrite transport in via proton symport, irreversible, periplasmatic | H+ [periplasm] + Nitrite [periplasm] -> H+ [cytosol] + Nitrite [cytosol] | several | - | - | -
nitrate transport in via nitrite antiport, periplasmatic | Nitrite [cytosol] + Nitrate [periplasm] -> Nitrite [periplasm] + Nitrate [cytosol] | several | - | - | -
Nitrate diffusion extracellular to periplasm | Nitrate [extracellular space] <-> Nitrate [periplasm] | several | - | - | -
nitrate transport via ABC system, periplasmatic | ATP [cytosol] + H2O [cytosol] + Nitrate [periplasm] -> ADP [cytosol] + H+ [cytosol] + Nitrate [cytosol] + phosphate [cytosol] | several | 3.6.3.26 | - | -
nitrate transport in via proton symport, periplasmatic | H+ [periplasm] + Nitrate [periplasm] -> H+ [cytosol] + Nitrate [cytosol] | several | - | - | -
Nisoldipine (M5) Glucuronide diffusion extracellular to periplasm | Nisoldipine (M5) Glucuronide [extracellular space] <-> Nisoldipine (M5) Glucuronide [periplasm] | several | - | - | -
Glucuronate transport in via proton symport Nisoldipine (M5) Glucuronide, periplasmatic | H+ [periplasm] + Nisoldipine (M5) Glucuronide [periplasm] -> H+ [cytosol] + Nisoldipine (M5) Glucuronide [cytosol] | several | - | - | -
beta-glucuronidase reaction product export Nisoldipine (M5), periplasmatic | Nisoldipine (M5) [cytosol] -> Nisoldipine (M5) [periplasm] | several | - | - | -
Nisoldipine (M5) diffusion extracellular to periplasm | Nisoldipine (M5) [extracellular space] <-> Nisoldipine (M5) [periplasm] | several | - | - | -
Norverapamil Glucuronide diffusion extracellular to periplasm | Norverapamil Glucuronide [extracellular space] <-> Norverapamil Glucuronide [periplasm] | several | - | - | -
Glucuronate transport in via proton symport Norverapamil Glucuronide, periplasmatic | H+ [periplasm] + Norverapamil Glucuronide [periplasm] -> H+ [cytosol] + Norverapamil Glucuronide [cytosol] | several | - | - | -
Norverapamil diffusion extracellular to periplasm | Norverapamil [extracellular space] <-> Norverapamil [periplasm] | several | - | - | -
Nitrazepam, Benzalin, Neozepam diffusion extracellular to periplasm | Nitrazepam, Benzalin, Neozepam [extracellular space] <-> Nitrazepam, Benzalin, Neozepam [periplasm] | several | - | - | -
N-Hydroxylated Phenacetin Glucuronide diffusion extracellular to periplasm | N-Hydroxylated Phenacetin Glucuronide [extracellular space] <-> N-Hydroxylated Phenacetin Glucuronide [periplasm] | several | - | - | -
Glucuronate transport in via proton symport N-Hydroxylated Phenacetin Glucuronide, periplasmatic | N-Hydroxylated Phenacetin Glucuronide [periplasm] + H+ [periplasm] -> N-Hydroxylated Phenacetin Glucuronide [cytosol] + H+ [cytosol] | several | - | - | -
beta-glucuronidase reaction product export N-Hydroxylated Phenacetin, periplasmatic | N-Hydroxylated Phenacetin [cytosol] -> N-Hydroxylated Phenacetin [periplasm] | several | - | - | -
N-Hydroxylated Phenacetin diffusion extracellular to periplasm | N-Hydroxylated Phenacetin [extracellular space] <-> N-Hydroxylated Phenacetin [periplasm] | several | - | - | -
O2 transport in via diffusion, periplasmatic | O2 [periplasm] -> O2 [cytosol] | several | - | - | -
O2 diffusion extracellular to periplasm | O2 [extracellular space] <-> O2 [periplasm] | several | - | - | -
octadecanoate (n-C18:0) diffusion extracellular to periplasm | octadecanoate (n-C18:0) [extracellular space] <-> octadecanoate (n-C18:0) [periplasm] | several | - | - | -
Octadecanoate transport via proton symport, periplasmatic | H+ [periplasm] + octadecanoate (n-C18:0) [periplasm] -> H+ [cytosol] + octadecanoate (n-C18:0) [cytosol] | several | - | - | -
O-Desmethylepigalantamine Glucuronide diffusion extracellular to periplasm | O-Desmethylepigalantamine Glucuronide [extracellular space] <-> O-Desmethylepigalantamine Glucuronide [periplasm] | several | - | - | -
Glucuronate transport in via proton symport O-Desmethylepigalantamine Glucuronide, periplasmatic | H+ [periplasm] + O-Desmethylepigalantamine Glucuronide [periplasm] -> H+ [cytosol] + O-Desmethylepigalantamine Glucuronide [cytosol] | several | - | - | -
beta-glucuronidase reaction product export O-Desmethylepigalantamine, periplasmatic | O-Desmethylepigalantamine [cytosol] -> O-Desmethylepigalantamine [periplasm] | several | - | - | -
O-Desmethylepigalantamine diffusion extracellular to periplasm | O-Desmethylepigalantamine [extracellular space] <-> O-Desmethylepigalantamine [periplasm] | several | - | - | -
O-Desmethylgalantamine Glucuronide diffusion extracellular to periplasm | O-Desmethylgalantamine Glucuronide [extracellular space] <-> O-Desmethylgalantamine Glucuronide [periplasm] | several | - | - | -
Glucuronate transport in via proton symport O-Desmethylgalantamine Glucuronide, periplasmatic | H+ [periplasm] + O-Desmethylgalantamine Glucuronide [periplasm] -> H+ [cytosol] + O-Desmethylgalantamine Glucuronide [cytosol] | several | - | - | -
beta-glucuronidase reaction product export O-Desmethylgalantamine, periplasmatic | O-Desmethylgalantamine [cytosol] -> O-Desmethylgalantamine [periplasm] | several | - | - | -
O-Desmethylgalantamine diffusion extracellular to periplasm | O-Desmethylgalantamine [extracellular space] <-> O-Desmethylgalantamine [periplasm] | several | - | - | -
Etravarine Monohydroxylated Glucuronide (M7) diffusion extracellular to periplasm | Etravarine Monohydroxylated Glucuronide (M7) [extracellular space] <-> Etravarine Monohydroxylated Glucuronide (M7) [periplasm] | several | - | - | -
Glucuronate transport in via proton symport Etravarine Monohydroxylated Glucuronide (M7), periplasmatic | H+ [periplasm] + Etravarine Monohydroxylated Glucuronide (M7) [periplasm] -> H+ [cytosol] + Etravarine Monohydroxylated Glucuronide (M7) [cytosol] | several | - | - | -
beta-glucuronidase reaction product export Etravarine Monohydroxylated (M1  M2  M3), periplasmatic | Etravarine Monohydroxylated (M1, M2, M3) [cytosol] -> Etravarine Monohydroxylated (M1, M2, M3) [periplasm] | several | - | - | -
Etravarine Monohydroxylated (M1, M2, M3) diffusion extracellular to periplasm | Etravarine Monohydroxylated (M1, M2, M3) [extracellular space] <-> Etravarine Monohydroxylated (M1, M2, M3) [periplasm] | several | - | - | -
Phenobarbital O-Glucuronide diffusion extracellular to periplasm | Phenobarbital O-Glucuronide [extracellular space] <-> Phenobarbital O-Glucuronide [periplasm] | several | - | - | -
Glucuronate transport in via proton symport Phenobarbital O-Glucuronide, periplasmatic | H+ [periplasm] + Phenobarbital O-Glucuronide [periplasm] -> H+ [cytosol] + Phenobarbital O-Glucuronide [cytosol] | several | - | - | -
beta-glucuronidase reaction product export P-Hydroxyphenobarbital, periplasmatic | P-Hydroxyphenobarbital [cytosol] -> P-Hydroxyphenobarbital [periplasm] | several | - | - | -
P-Hydroxyphenobarbital diffusion extracellular to periplasm | P-Hydroxyphenobarbital [extracellular space] <-> P-Hydroxyphenobarbital [periplasm] | several | - | - | -
Oxalate secretion by diffusion, periplasmatic | oxalate(2-) [cytosol] -> oxalate(2-) [periplasm] | several | - | - | -
oxalate(2-) diffusion extracellular to periplasm | oxalate(2-) [extracellular space] <-> oxalate(2-) [periplasm] | several | - | - | -
phenylacetate diffusion extracellular to periplasm | phenylacetate [extracellular space] <-> phenylacetate [periplasm] | several | - | - | -
phenylacetate transport in via proton symporter, periplasmatic | H+ [periplasm] + phenylacetate [periplasm] <-> H+ [cytosol] + phenylacetate [cytosol] | several | - | - | -
Lead diffusion extracellular to periplasm | Lead [extracellular space] <-> Lead [periplasm] | several | - | - | -
Lead (Pb+2) ABC transporter, periplasmatic | ATP [cytosol] + H2O [cytosol] + Lead [cytosol] -> ADP [cytosol] + H+ [cytosol] + Lead [periplasm] + phosphate [cytosol] | several | - | - | -
p-Cresol diffusion extracellular to periplasm | p-Cresol [extracellular space] <-> p-Cresol [periplasm] | several | - | - | -
p-cresol transport via proton symport, periplasmatic | H+ [periplasm] + p-Cresol [periplasm] <-> H+ [cytosol] + p-Cresol [cytosol] | several | - | - | -
Protoheme diffusion extracellular to periplasm | Protoheme [extracellular space] <-> Protoheme [periplasm] | several | - | - | -
Heme transport via ABC system, periplasmatic | ATP [cytosol] + H2O [cytosol] + Protoheme [periplasm] -> ADP [cytosol] + H+ [cytosol] + Protoheme [cytosol] + phosphate [cytosol] | several | - | - | -
L-phenylalanine diffusion extracellular to periplasm | L-phenylalanine [extracellular space] <-> L-phenylalanine [periplasm] | several | - | - | -
L-phenylalanine transport via proton symport, periplasmatic | H+ [periplasm] + L-phenylalanine [periplasm] -> H+ [cytosol] + L-phenylalanine [cytosol] | several | - | - | -
Transport of L-Phenylalanine  via Diffusion, periplasmatic | L-phenylalanine [periplasm] <-> L-phenylalanine [cytosol] | several | - | - | -
3-(3-Hydroxyphenyl)Propionate Glucuronide diffusion extracellular to periplasm | 3-(3-Hydroxyphenyl)Propionate Glucuronide [extracellular space] <-> 3-(3-Hydroxyphenyl)Propionate Glucuronide [periplasm] | several | - | - | -
Glucuronate transport in via proton symport 3-(3-Hydroxyphenyl)Propionate Glucuronide, periplasmatic | H+ [periplasm] + 3-(3-Hydroxyphenyl)Propionate Glucuronide [periplasm] -> H+ [cytosol] + 3-(3-Hydroxyphenyl)Propionate Glucuronide [cytosol] | several | - | - | -
beta-glucuronidase reaction product export 3-(3-hydroxyphenyl)propionate, periplasmatic | p-hydroxyphenylpropionic acid [cytosol] -> p-hydroxyphenylpropionic acid [periplasm] | several | - | - | -
p-hydroxyphenylpropionic acid diffusion extracellular to periplasm | p-hydroxyphenylpropionic acid [extracellular space] <-> p-hydroxyphenylpropionic acid [periplasm] | several | - | - | -
Phenacetin Glucuronide diffusion extracellular to periplasm | Phenacetin Glucuronide [extracellular space] <-> Phenacetin Glucuronide [periplasm] | several | - | - | -
Glucuronate transport in via proton symport Phenacetin Glucuronide, periplasmatic | H+ [periplasm] + Phenacetin Glucuronide [periplasm] -> H+ [cytosol] + Phenacetin Glucuronide [cytosol] | several | - | - | -
Pimelate diffusion extracellular to periplasm | Pimelate [extracellular space] <-> Pimelate [periplasm] | several | - | - | -
pimelate transport via diffusion, reversible, periplasmatic | Pimelate [periplasm] <-> Pimelate [cytosol] | several | - | - | -
phosphate transport via ABC system, periplasmatic | ATP [cytosol] + H2O [cytosol] + phosphate [periplasm] -> ADP [cytosol] + H+ [cytosol] + 2 phosphate [cytosol] | several | - | - | -
PIt6b irreversible, periplasmatic | H+ [periplasm] + phosphate [periplasm] -> H+ [cytosol] + phosphate [cytosol] | several | - | - | -
PIt7ir, periplasmatic | 3 Sodium [periplasm] + phosphate [periplasm] -> 3 Sodium [cytosol] + phosphate [cytosol] | several | - | - | -
hydrogenphosphate diffusion extracellular to periplasm | phosphate [extracellular space] <-> phosphate [periplasm] | several | - | - | -
(R)-Pantothenate diffusion extracellular to periplasm | (R)-Pantothenate [extracellular space] <-> (R)-Pantothenate [periplasm] | several | - | - | -
Pantothenate sodium symporter, periplasmatic | Sodium [periplasm] + (R)-Pantothenate [periplasm] -> Sodium [cytosol] + (R)-Pantothenate [cytosol] | several | - | - | -
Propionate transport via proton symport reversible, periplasmatic | H+ [cytosol] + Propionate [cytosol] <-> H+ [periplasm] + Propionate [periplasm] | several | - | - | -
propionate diffusion extracellular to periplasm | Propionate [extracellular space] <-> Propionate [periplasm] | several | - | - | -
Diphosphate exporter, periplasmatic | Diphosphate [cytosol] -> Diphosphate [periplasm] | several | - | - | -
Diphosphate diffusion extracellular to periplasm | Diphosphate [extracellular space] <-> Diphosphate [periplasm] | several | - | - | -
Phenylpropanoate diffusion extracellular to periplasm | Phenylpropanoate [extracellular space] <-> Phenylpropanoate [periplasm] | several | - | - | -
3-phenylpropionate transport via proton symport, reversible, periplasmatic | H+ [periplasm] + Phenylpropanoate [periplasm] <-> H+ [cytosol] + Phenylpropanoate [cytosol] | several | - | - | -
Probenecid Acyl Beta-D-Glucuronide diffusion extracellular to periplasm | Probenecid Acyl Beta-D-Glucuronide [extracellular space] <-> Probenecid Acyl Beta-D-Glucuronide [periplasm] | several | - | - | -
Glucuronate transport in via proton symport Probenecid Acyl Beta-D-Glucuronide, periplasmatic | H+ [periplasm] + Probenecid Acyl Beta-D-Glucuronide [periplasm] -> H+ [cytosol] + Probenecid Acyl Beta-D-Glucuronide [cytosol] | several | - | - | -
beta-glucuronidase reaction product export Probenecid, periplasmatic | Probenecid [cytosol] -> Probenecid [periplasm] | several | - | - | -
Probenecid diffusion extracellular to periplasm | Probenecid [extracellular space] <-> Probenecid [periplasm] | several | - | - | -
Prontosil Glucuronide diffusion extracellular to periplasm | Prontosil Glucuronide [extracellular space] <-> Prontosil Glucuronide [periplasm] | several | - | - | -
Glucuronate transport in via proton symport Prontosil Glucuronide, periplasmatic | H+ [periplasm] + Prontosil Glucuronide [periplasm] -> H+ [cytosol] + Prontosil Glucuronide [cytosol] | several | - | - | -
beta-glucuronidase reaction product export Prontosil, periplasmatic | Prontosil [cytosol] -> Prontosil [periplasm] | several | - | - | -
Prontosil diffusion extracellular to periplasm | Prontosil [extracellular space] <-> Prontosil [periplasm] | several | - | - | -
Propranolol Glucuronide diffusion extracellular to periplasm | Propranolol Glucuronide [extracellular space] <-> Propranolol Glucuronide [periplasm] | several | - | - | -
Glucuronate transport in via proton symport Propranolol Glucuronide, periplasmatic | H+ [periplasm] + Propranolol Glucuronide [periplasm] -> H+ [cytosol] + Propranolol Glucuronide [cytosol] | several | - | - | -
beta-glucuronidase reaction product export Propranolol, periplasmatic | Propranolol [cytosol] -> Propranolol [periplasm] | several | - | - | -
Propranolol diffusion extracellular to periplasm | Propranolol [extracellular space] <-> Propranolol [periplasm] | several | - | - | -
L-proline diffusion extracellular to periplasm | L-proline [extracellular space] <-> L-proline [periplasm] | several | - | - | -
Transport of Proline via Pat4, periplasmatic | L-proline [periplasm] <-> L-proline [cytosol] | several | - | - | -
L-proline transport via ABC system, periplasmatic | ATP [cytosol] + H2O [cytosol] + L-proline [periplasm] -> ADP [cytosol] + H+ [cytosol] + phosphate [cytosol] + L-proline [cytosol] | several | - | - | -
L proline transport in via proton symport, periplasmatic | H+ [periplasm] + L-proline [periplasm] -> H+ [cytosol] + L-proline [cytosol] | several | - | - | -
Na+/Proline-L Symporter, periplasmatic | Sodium [periplasm] + L-proline [periplasm] -> Sodium [cytosol] + L-proline [cytosol] | several | - | - | -
Paroxetine Mii Glucuronide diffusion extracellular to periplasm | Paroxetine Mii Glucuronide [extracellular space] <-> Paroxetine Mii Glucuronide [periplasm] | several | - | - | -
Glucuronate transport in via proton symport Paroxetine Mii Glucuronide, periplasmatic | H+ [periplasm] + Paroxetine Mii Glucuronide [periplasm] -> H+ [cytosol] + Paroxetine Mii Glucuronide [cytosol] | several | - | - | -
beta-glucuronidase reaction product export Paroxetine Mii, periplasmatic | Paroxetine Mii [cytosol] -> Paroxetine Mii [periplasm] | several | - | - | -
Paroxetine Mii diffusion extracellular to periplasm | Paroxetine Mii [extracellular space] <-> Paroxetine Mii [periplasm] | several | - | - | -
Paroxetine Mi Glucuronide diffusion extracellular to periplasm | Paroxetine Mi Glucuronide [extracellular space] <-> Paroxetine Mi Glucuronide [periplasm] | several | - | - | -
Glucuronate transport in via proton symport Paroxetine Mi Glucuronide, periplasmatic | H+ [periplasm] + Paroxetine Mi Glucuronide [periplasm] -> H+ [cytosol] + Paroxetine Mi Glucuronide [cytosol] | several | - | - | -
beta-glucuronidase reaction product export Paroxetine Mi, periplasmatic | Paroxetine Mi [cytosol] -> Paroxetine Mi [periplasm] | several | - | - | -
Paroxetine Mi diffusion extracellular to periplasm | Paroxetine Mi [extracellular space] <-> Paroxetine Mi [periplasm] | several | - | - | -
pitavastatin-glucuronide diffusion extracellular to periplasm | pitavastatin-glucuronide [extracellular space] <-> pitavastatin-glucuronide [periplasm] | several | - | - | -
Glucuronate transport in via proton symport pitavastatin-glucuronide, periplasmatic | H+ [periplasm] + pitavastatin-glucuronide [periplasm] -> H+ [cytosol] + pitavastatin-glucuronide [cytosol] | several | - | - | -
beta-glucuronidase reaction product export pitavastatin, periplasmatic | pitavastatin [cytosol] -> pitavastatin [periplasm] | several | - | - | -
pitavastatin diffusion extracellular to periplasm | pitavastatin [extracellular space] <-> pitavastatin [periplasm] | several | - | - | -
pravastatin glucuronide diffusion extracellular to periplasm | pravastatin glucuronide [extracellular space] <-> pravastatin glucuronide [periplasm] | several | - | - | -
Glucuronate transport in via proton symport pravastatin glucuronide, periplasmatic | H+ [periplasm] + pravastatin glucuronide [periplasm] -> H+ [cytosol] + pravastatin glucuronide [cytosol] | several | - | - | -
beta-glucuronidase reaction product export pravastatin, periplasmatic | pravastatin [cytosol] -> pravastatin [periplasm] | several | - | - | -
pravastatin diffusion extracellular to periplasm | pravastatin [extracellular space] <-> pravastatin [periplasm] | several | - | - | -
Pyridoxamine diffusion extracellular to periplasm | Pyridoxamine [extracellular space] <-> Pyridoxamine [periplasm] | several | - | - | -
Pyridoxamine transport via ECF transporter, periplasmatic | ATP [cytosol] + H2O [cytosol] + Pyridoxamine [periplasm] -> ADP [cytosol] + H+ [cytosol] + phosphate [cytosol] + Pyridoxamine [cytosol] | several | - | - | -
Pyridoxine diffusion extracellular to periplasm | Pyridoxine [extracellular space] <-> Pyridoxine [periplasm] | several | - | - | -
Pyridoxine transport via ECF transporter, periplasmatic | ATP [cytosol] + H2O [cytosol] + Pyridoxine [periplasm] -> ADP [cytosol] + H+ [cytosol] + phosphate [cytosol] + Pyridoxine [cytosol] | several | - | - | -
Pyridoxal diffusion extracellular to periplasm | Pyridoxal [extracellular space] <-> Pyridoxal [periplasm] | several | - | - | -
Pyridoxal transport via ECF transporter, periplasmatic | ATP [cytosol] + H2O [cytosol] + Pyridoxal [periplasm] -> ADP [cytosol] + H+ [cytosol] + phosphate [cytosol] + Pyridoxal [cytosol] | several | - | - | -
Lactam N-Glucuronide Of R406 diffusion extracellular to periplasm | Lactam N-Glucuronide Of R406 [extracellular space] <-> Lactam N-Glucuronide Of R406 [periplasm] | several | - | - | -
Glucuronate transport in via proton symport Lactam N-Glucuronide Of R406, periplasmatic | H+ [periplasm] + Lactam N-Glucuronide Of R406 [periplasm] -> H+ [cytosol] + Lactam N-Glucuronide Of R406 [cytosol] | several | - | - | -
beta-glucuronidase reaction product export R406, periplasmatic | R406 [cytosol] -> R406 [periplasm] | several | - | - | -
R406 diffusion extracellular to periplasm | R406 [extracellular space] <-> R406 [periplasm] | several | - | - | -
Glucuronide R529 diffusion extracellular to periplasm | Glucuronide R529 [extracellular space] <-> Glucuronide R529 [periplasm] | several | - | - | -
Glucuronate transport in via proton symport Glucuronide R529, periplasmatic | H+ [periplasm] + Glucuronide R529 [periplasm] -> H+ [cytosol] + Glucuronide R529 [cytosol] | several | - | - | -
beta-glucuronidase reaction product export R529, periplasmatic | R529 [cytosol] -> R529 [periplasm] | several | - | - | -
R529 diffusion extracellular to periplasm | R529 [extracellular space] <-> R529 [periplasm] | several | - | - | -
R788 (Fostamatinib) diffusion extracellular to periplasm | R788 (Fostamatinib) [extracellular space] <-> R788 (Fostamatinib) [periplasm] | several | - | - | -
regorafenib-N-?î?Ö-glucuronide diffusion extracellular to periplasm | regorafenib-N-ß-glucuronide [extracellular space] <-> regorafenib-N-ß-glucuronide [periplasm] | several | - | - | -
Glucuronate transport in via proton symport regorafenib-glucuronide, periplasmatic | H+ [periplasm] + regorafenib-N-ß-glucuronide [periplasm] -> H+ [cytosol] + regorafenib-N-ß-glucuronide [cytosol] | several | - | - | -
beta-glucuronidase reaction product export regorafenib, periplasmatic | Regorafenib [cytosol] -> Regorafenib [periplasm] | several | - | - | -
Regorafenib diffusion extracellular to periplasm | Regorafenib [extracellular space] <-> Regorafenib [periplasm] | several | - | - | -
Repaglinide Acyl-Beta-D-Glucuronide diffusion extracellular to periplasm | Repaglinide Acyl-Beta-D-Glucuronide [extracellular space] <-> Repaglinide Acyl-Beta-D-Glucuronide [periplasm] | several | - | - | -
Glucuronate transport in via proton symport Repaglinide Acyl-Beta-D-Glucuronide, periplasmatic | H+ [periplasm] + Repaglinide Acyl-Beta-D-Glucuronide [periplasm] -> H+ [cytosol] + Repaglinide Acyl-Beta-D-Glucuronide [cytosol] | several | - | - | -
beta-glucuronidase reaction product export Repaglinide, periplasmatic | Repaglinide [cytosol] -> Repaglinide [periplasm] | several | - | - | -
Repaglinide diffusion extracellular to periplasm | Repaglinide [extracellular space] <-> Repaglinide [periplasm] | several | - | - | -
Riboflavin diffusion extracellular to periplasm | Riboflavin [extracellular space] <-> Riboflavin [periplasm] | several | - | - | -
riboflavin transport in via proton symport reversible, periplasmatic | H+ [periplasm] + Riboflavin [periplasm] <-> H+ [cytosol] + Riboflavin [cytosol] | several | - | - | -
D-ribose diffusion extracellular to periplasm | D-ribose [extracellular space] <-> D-ribose [periplasm] | several | - | - | -
D-ribose transport via ABC system, periplasmatic | ATP [cytosol] + H2O [cytosol] + D-ribose [periplasm] -> ADP [cytosol] + H+ [cytosol] + phosphate [cytosol] + D-ribose [cytosol] | several | 3.6.3.17 | - | -
D-ribose transport out via ABC system, periplasmatic | ATP [cytosol] + H2O [cytosol] + D-ribose [cytosol] -> ADP [cytosol] + H+ [cytosol] + phosphate [cytosol] + D-ribose [periplasm] | several | - | - | -
SKF 104557 Carbamyl Glucuronide diffusion extracellular to periplasm | SKF 104557 Carbamyl Glucuronide [extracellular space] <-> SKF 104557 Carbamyl Glucuronide [periplasm] | several | - | - | -
Glucuronate transport in via proton symport SKF 104557 Carbamyl Glucuronide, periplasmatic | H+ [periplasm] + SKF 104557 Carbamyl Glucuronide [periplasm] -> H+ [cytosol] + SKF 104557 Carbamyl Glucuronide [cytosol] | several | - | - | -
beta-glucuronidase reaction product export SKF 104557  (N-Despropyl Ropinirole), periplasmatic | SKF 104557 (N-Despropyl Ropinirole) [cytosol] -> SKF 104557 (N-Despropyl Ropinirole) [periplasm] | several | - | - | -
SKF 104557  (N-Despropyl Ropinirole) diffusion extracellular to periplasm | SKF 104557 (N-Despropyl Ropinirole) [extracellular space] <-> SKF 104557 (N-Despropyl Ropinirole) [periplasm] | several | - | - | -
SKF 96990 Glucuronide diffusion extracellular to periplasm | SKF 96990 Glucuronide [extracellular space] <-> SKF 96990 Glucuronide [periplasm] | several | - | - | -
Glucuronate transport in via proton symport SKF 96990 Glucuronide, periplasmatic | H+ [periplasm] + SKF 96990 Glucuronide [periplasm] -> H+ [cytosol] + SKF 96990 Glucuronide [cytosol] | several | - | - | -
beta-glucuronidase reaction product export SKF 96990, periplasmatic | SKF 96990 [cytosol] -> SKF 96990 [periplasm] | several | - | - | -
SKF 96990 diffusion extracellular to periplasm | SKF 96990 [extracellular space] <-> SKF 96990 [periplasm] | several | - | - | -
SKF 89124 Glucuronide diffusion extracellular to periplasm | SKF 89124 Glucuronide [extracellular space] <-> SKF 89124 Glucuronide [periplasm] | several | - | - | -
Glucuronate transport in via proton symport SKF 89124 Glucuronide, periplasmatic | H+ [periplasm] + SKF 89124 Glucuronide [periplasm] -> H+ [cytosol] + SKF 89124 Glucuronide [cytosol] | several | - | - | -
beta-glucuronidase reaction product export Hydroxy Ropinirole, periplasmatic | Hydroxy Ropinirole [cytosol] -> Hydroxy Ropinirole [periplasm] | several | - | - | -
Hydroxy Ropinirole diffusion extracellular to periplasm | Hydroxy Ropinirole [extracellular space] <-> Hydroxy Ropinirole [periplasm] | several | - | - | -
rosuvastatin-glucuronide diffusion extracellular to periplasm | rosuvastatin-glucuronide [extracellular space] <-> rosuvastatin-glucuronide [periplasm] | several | - | - | -
Glucuronate transport in via proton symport rosuvastatin-glucuronide, periplasmatic | H+ [periplasm] + rosuvastatin-glucuronide [periplasm] -> H+ [cytosol] + rosuvastatin-glucuronide [cytosol] | several | - | - | -
beta-glucuronidase reaction product export rosuvastatin, periplasmatic | rosuvastatin [cytosol] -> rosuvastatin [periplasm] | several | - | - | -
rosuvastatin diffusion extracellular to periplasm | rosuvastatin [extracellular space] <-> rosuvastatin [periplasm] | several | - | - | -
R-6-Hydroxywarfarin Glucuronate diffusion extracellular to periplasm | R-6-Hydroxywarfarin Glucuronate [extracellular space] <-> R-6-Hydroxywarfarin Glucuronate [periplasm] | several | - | - | -
Glucuronate transport in via proton symport R-6-Hydroxywarfarin Glucuronate, periplasmatic | R-6-Hydroxywarfarin Glucuronate [periplasm] + H+ [periplasm] -> R-6-Hydroxywarfarin Glucuronate [cytosol] + H+ [cytosol] | several | - | - | -
beta-glucuronidase reaction product export R-6-Hydroxywarfarin, periplasmatic | R-6-Hydroxywarfarin [cytosol] -> R-6-Hydroxywarfarin [periplasm] | several | - | - | -
R-6-Hydroxywarfarin diffusion extracellular to periplasm | R-6-Hydroxywarfarin [extracellular space] <-> R-6-Hydroxywarfarin [periplasm] | several | - | - | -
R-7-Hydroxy Warfarin Glucuronate diffusion extracellular to periplasm | R-7-Hydroxy Warfarin Glucuronate [extracellular space] <-> R-7-Hydroxy Warfarin Glucuronate [periplasm] | several | - | - | -
Glucuronate transport in via proton symport R-7-Hydroxy Warfarin Glucuronate, periplasmatic | R-7-Hydroxy Warfarin Glucuronate [periplasm] + H+ [periplasm] -> R-7-Hydroxy Warfarin Glucuronate [cytosol] + H+ [cytosol] | several | - | - | -
beta-glucuronidase reaction product export R-7-Hydroxywarfarin, periplasmatic | R-7-Hydroxywarfarin [cytosol] -> R-7-Hydroxywarfarin [periplasm] | several | - | - | -
R-7-Hydroxywarfarin diffusion extracellular to periplasm | R-7-Hydroxywarfarin [extracellular space] <-> R-7-Hydroxywarfarin [periplasm] | several | - | - | -
R-8-Hydroxywarfarin Glucuronate diffusion extracellular to periplasm | R-8-Hydroxywarfarin Glucuronate [extracellular space] <-> R-8-Hydroxywarfarin Glucuronate [periplasm] | several | - | - | -
Glucuronate transport in via proton symport R-8-Hydroxywarfarin Glucuronate, periplasmatic | R-8-Hydroxywarfarin Glucuronate [periplasm] + H+ [periplasm] -> R-8-Hydroxywarfarin Glucuronate [cytosol] + H+ [cytosol] | several | - | - | -
beta-glucuronidase reaction product export R-8-Hydroxywarfarin, periplasmatic | R-8-Hydroxywarfarin [cytosol] -> R-8-Hydroxywarfarin [periplasm] | several | - | - | -
R-8-Hydroxywarfarin diffusion extracellular to periplasm | R-8-Hydroxywarfarin [extracellular space] <-> R-8-Hydroxywarfarin [periplasm] | several | - | - | -
Salicin diffusion extracellular to periplasm | Salicin [extracellular space] <-> Salicin [periplasm] | several | - | - | -
salicin transport via PEP:Pyr PTS, periplasmatic | Phosphoenolpyruvate [cytosol] + Salicin [periplasm] -> Pyruvate [cytosol] + Salicin 6-phosphate [cytosol] | several | - | - | -
D-glucitol diffusion extracellular to periplasm | D-glucitol [extracellular space] <-> D-glucitol [periplasm] | several | - | - | -
D sorbitol transport via PEPPyr PTS, periplasmatic | Phosphoenolpyruvate [cytosol] + D-glucitol [periplasm] -> Pyruvate [cytosol] + D-Sorbitol 6-phosphate [cytosol] | several | - | - | -
beta-glucuronidase reaction product export Sb-611855 (Intermediate Of M3), periplasmatic | Sb-611855 (Intermediate Of M3) [cytosol] -> Sb-611855 (Intermediate Of M3) [periplasm] | several | - | - | -
Sb-611855 (Intermediate Of M3) diffusion extracellular to periplasm | Sb-611855 (Intermediate Of M3) [extracellular space] <-> Sb-611855 (Intermediate Of M3) [periplasm] | several | - | - | -
beta-glucuronidase reaction product export Sb_Y (Intermediate Of M4), periplasmatic | Sb_Y (Intermediate Of M4) [cytosol] -> Sb_Y (Intermediate Of M4) [periplasm] | several | - | - | -
Sb_Y (Intermediate Of M4) diffusion extracellular to periplasm | Sb_Y (Intermediate Of M4) [extracellular space] <-> Sb_Y (Intermediate Of M4) [periplasm] | several | - | - | -
SCH 488128 diffusion extracellular to periplasm | SCH 488128 [extracellular space] <-> SCH 488128 [periplasm] | several | - | - | -
Glucuronate transport in via proton symport SCH 488128, periplasmatic | H+ [periplasm] + SCH 488128 [periplasm] -> H+ [cytosol] + SCH 488128 [cytosol] | several | - | - | -
SCH 57871 Glucuronide diffusion extracellular to periplasm | SCH 57871 Glucuronide [extracellular space] <-> SCH 57871 Glucuronide [periplasm] | several | - | - | -

Subsystem: Transport, periplasmatic